Metabolic pathways - Turneriella parva (part 2 of 6)
KEGG pathway tpx01100
Organism: Turneriella parva (Prokaryotes > Bacteria > Spirochaetota > Turneriella)
Derived from the reference map by orthology, which does not show that the pathway is active here.

Biotin biosynthesis, pimeloyl-ACP/CoA => biotin (module M00123, complete in this genome)
Step 5: Dethiobiotin <=> Biotin. Dethiobiotin + Sulfur donor + 2 S-Adenosyl-L-methionine + 2 e- + 2 H+ <=> Biotin + 2 L-Methionine + 2 5'-Deoxyadenosine (R01078, EC 2.8.1.6). Catalysed by biotin synthase: Turpa_3697.

UDP-ManNAc3NAcA biosynthesis, UDP-GlcNAc => UDP-ManNAc3NAcA (module M01035, complete in this genome)
Step 1: UDP-N-acetyl-alpha-D-glucosamine <=> UDP-N-acetyl-2-amino-2-deoxy-D-glucuronate. UDP-N-acetyl-alpha-D-glucosamine + 2 NAD+ + H2O <=> UDP-N-acetyl-2-amino-2-deoxy-D-glucuronate + 2 NADH + 2 H+ (R00421, EC 1.1.1.136). Catalysed by UDP-N-acetyl-D-glucosamine dehydrogenase: Turpa_0309.
Step 2: UDP-N-acetyl-2-amino-2-deoxy-D-glucuronate <=> UDP-2-acetamido-2-deoxy-alpha-D-ribo-hex-3-uluronate. UDP-N-acetyl-2-amino-2-deoxy-D-glucuronate + NAD+ <=> UDP-2-acetamido-2-deoxy-alpha-D-ribo-hex-3-uluronate + NADH + H+ (R10140, EC 1.1.1.335). Catalysed by UDP-N-acetyl-2-amino-2-deoxyglucuronate dehydrogenase: Turpa_0310.
Step 3: UDP-2-acetamido-2-deoxy-alpha-D-ribo-hex-3-uluronate <=> UDP-2-acetamido-3-amino-2,3-dideoxy-alpha-D-glucuronate. UDP-2-acetamido-2-deoxy-alpha-D-ribo-hex-3-uluronate + L-Glutamate <=> UDP-2-acetamido-3-amino-2,3-dideoxy-alpha-D-glucuronate + 2-Oxoglutarate (R10141, EC 2.6.1.98). Catalysed by UDP-2-acetamido-2-deoxy-ribo-hexuluronate aminotransferase: Turpa_0312.
Step 4: UDP-2-acetamido-3-amino-2,3-dideoxy-alpha-D-glucuronate <=> UDP-2,3-diacetamido-2,3-dideoxy-alpha-D-glucuronate. Acetyl-CoA + UDP-2-acetamido-3-amino-2,3-dideoxy-alpha-D-glucuronate <=> CoA + UDP-2,3-diacetamido-2,3-dideoxy-alpha-D-glucuronate (R10100, EC 2.3.1.201). Catalysed by UDP-2-acetamido-3-amino-2,3-dideoxy-glucuronate N-acetyltransferase: Turpa_0311, Turpa_0323.
Step 5: UDP-2,3-diacetamido-2,3-dideoxy-alpha-D-glucuronate <=> UDP-2,3-diacetamido-2,3-dideoxy-alpha-D-mannuronate (R09600, EC 5.1.3.23). Catalysed by UDP-GlcNAc3NAcA epimerase: Turpa_0308.

Adenine ribonucleotide biosynthesis, IMP => ADP,ATP (module M00049, complete in this genome)
Step 1: IMP <=> N6-(1,2-Dicarboxyethyl)-AMP. GTP + IMP + L-Aspartate <=> GDP + Orthophosphate + N6-(1,2-Dicarboxyethyl)-AMP (R01135, EC 6.3.4.4). Catalysed by adenylosuccinate synthase: Turpa_3867.
Step 2: N6-(1,2-Dicarboxyethyl)-AMP <=> AMP. N6-(1,2-Dicarboxyethyl)-AMP <=> Fumarate + AMP (R01083, EC 4.3.2.2). Catalysed by adenylosuccinate lyase: Turpa_0658.
Step 3: AMP <=> ADP. ATP + AMP <=> 2 ADP (R00127, EC 2.7.4.3). Catalysed by adenylate kinase: Turpa_2570.
Step 4: ADP <=> ATP. ATP + NDP <=> ADP + Nucleoside triphosphate (R00331, EC 2.7.4.6). Catalysed by nucleoside-diphosphate kinase: Turpa_1367.

C1-unit interconversion, prokaryotes (module M00140, complete in this genome)
Step 1: Tetrahydrofolate <=> 5,10-Methylenetetrahydrofolate. 5,10-Methylenetetrahydrofolate + Glycine + H2O <=> Tetrahydrofolate + L-Serine (R00945, EC 2.1.2.1). Catalysed by glycine hydroxymethyltransferase: Turpa_3190.
Step 2: 5,10-Methylenetetrahydrofolate <=> 5,10-Methenyltetrahydrofolate. 5,10-Methylenetetrahydrofolate + NADP+ <=> 5,10-Methenyltetrahydrofolate + NADPH (R01220, EC 1.5.1.5). Catalysed by methylenetetrahydrofolate dehydrogenase (NADP+) / methenyltetrahydrofolate cyclohydrolase: Turpa_2833.
Step 3: 5,10-Methenyltetrahydrofolate <=> 10-Formyltetrahydrofolate. 5,10-Methenyltetrahydrofolate + H2O <=> 10-Formyltetrahydrofolate + H+ (R01655, EC 3.5.4.9). Catalysed by methylenetetrahydrofolate dehydrogenase (NADP+) / methenyltetrahydrofolate cyclohydrolase: Turpa_2833.
Step 4: 10-Formyltetrahydrofolate <=> Tetrahydrofolate. Tetrahydrofolate + Formate + ATP <=> ADP + Orthophosphate + 10-Formyltetrahydrofolate (R00943, EC 6.3.4.3). Catalysed by formate--tetrahydrofolate ligase: Turpa_1979.

Isoleucine biosynthesis, pyruvate => 2-oxobutanoate (module M00535, complete in this genome)
Step 1: Pyruvate <=> (R)-2-Methylmalate. Acetyl-CoA + Pyruvate + H2O <=> (R)-2-Methylmalate + CoA (R07399, EC 2.3.3.21). Catalysed by (R)-citramalate synthase: Turpa_3844.
Step 2: (R)-2-Methylmalate <=> 2-Methylmaleate. (R)-2-Methylmalate <=> 2-Methylmaleate + H2O (R03896, EC 4.2.1.35). Catalysed by 3-isopropylmalate/(R)-2-methylmalate dehydratase large subunit: Turpa_3139; 3-isopropylmalate/(R)-2-methylmalate dehydratase small subunit: Turpa_3138.
Step 3: 2-Methylmaleate <=> D-erythro-3-Methylmalate. 2-Methylmaleate + H2O <=> D-erythro-3-Methylmalate (R03898, EC 4.2.1.35). Catalysed by 3-isopropylmalate/(R)-2-methylmalate dehydratase large subunit: Turpa_3139; 3-isopropylmalate/(R)-2-methylmalate dehydratase small subunit: Turpa_3138.
Step 4: D-erythro-3-Methylmalate <=> 2-Oxobutanoate. 2-Oxobutanoate + CO2 + NADH + H+ <=> D-erythro-3-Methylmalate + NAD+ (R00994, EC 1.1.1.85). Catalysed by 3-isopropylmalate dehydrogenase: Turpa_1971.

Glycine cleavage system (module M00621, complete in this genome)
Step 1: Glycine + Lipoylprotein <=> [Protein]-S8-aminomethyldihydrolipoyllysine + CO2 (R03425, EC 1.4.4.2). Catalysed by glycine cleavage system P protein (glycine dehydrogenase) subunit 1: Turpa_2958; glycine cleavage system P protein (glycine dehydrogenase) subunit 2: Turpa_3922.
Step 2: [Protein]-S8-aminomethyldihydrolipoyllysine + Tetrahydrofolate <=> Dihydrolipoylprotein + 5,10-Methylenetetrahydrofolate + Ammonia (R04125, EC 2.1.2.10). Catalysed by glycine cleavage system T protein (aminomethyltransferase): Turpa_1631.
Step 3: Dihydrolipoylprotein <=> Lipoylprotein. Dihydrolipoylprotein + NAD+ <=> Lipoylprotein + NADH + H+ (R03815, EC 1.8.1.4). Catalysed by dihydrolipoyl dehydrogenase: Turpa_1162, Turpa_2440.
Step 4: From the substrate of step 2: Glycine + Tetrahydrofolate <=> Ammonia + 5,10-Methylenetetrahydrofolate. Glycine + Tetrahydrofolate + NAD+ <=> 5,10-Methylenetetrahydrofolate + Ammonia + CO2 + NADH + H+ (R01221, EC 1.4.1.27). Catalysed by glycine cleavage system P protein (glycine dehydrogenase) subunit 1: Turpa_2958; glycine cleavage system P protein (glycine dehydrogenase) subunit 2: Turpa_3922; dihydrolipoyl dehydrogenase: Turpa_1162, Turpa_2440; glycine cleavage system T protein (aminomethyltransferase): Turpa_1631.

Leucine biosynthesis, 2-oxoisovalerate => 2-oxoisocaproate (module M00432, complete in this genome)
Step 1: 3-Methyl-2-oxobutanoic acid + Acetyl-CoA <=> alpha-Isopropylmalate. alpha-Isopropylmalate + CoA <=> Acetyl-CoA + 3-Methyl-2-oxobutanoic acid + H2O (R01213, EC 2.3.3.13). Catalysed by 2-isopropylmalate synthase: Turpa_3611.
Step 2: alpha-Isopropylmalate => (2R,3S)-3-Isopropylmalate. alpha-Isopropylmalate <=> 2-Isopropylmaleate + H2O (R03968, EC 4.2.1.33). Catalysed by 3-isopropylmalate/(R)-2-methylmalate dehydratase large subunit: Turpa_3139; 3-isopropylmalate/(R)-2-methylmalate dehydratase small subunit: Turpa_3138. Then: (2R,3S)-3-Isopropylmalate <=> 2-Isopropylmaleate + H2O (R04001, EC 4.2.1.33). Catalysed by 3-isopropylmalate/(R)-2-methylmalate dehydratase large subunit: Turpa_3139; 3-isopropylmalate/(R)-2-methylmalate dehydratase small subunit: Turpa_3138.
Step 3: (2R,3S)-3-Isopropylmalate <=> 4-Methyl-2-oxopentanoate. (2R,3S)-3-Isopropylmalate + NAD+ <=> (2S)-2-Isopropyl-3-oxosuccinate + NADH + H+ (R04426, EC 1.1.1.85). Catalysed by 3-isopropylmalate dehydrogenase: Turpa_1971. Then: 4-Methyl-2-oxopentanoate + CO2 <=> (2S)-2-Isopropyl-3-oxosuccinate (R01652). Non-enzymatic.

dTDP-L-Rha biosynthesis, Glc-1P => dTDP-L-Rha (module M00793, complete in this genome)
Step 1: D-Glucose 1-phosphate <=> dTDP-glucose. dTTP + D-Glucose 1-phosphate <=> Diphosphate + dTDP-glucose (R02328, EC 2.7.7.24). Catalysed by glucose-1-phosphate thymidylyltransferase: Turpa_1405, Turpa_2170.
Step 2: dTDP-glucose <=> dTDP-4-oxo-6-deoxy-D-glucose. dTDP-glucose <=> dTDP-4-oxo-6-deoxy-D-glucose + H2O (R06513, EC 4.2.1.46). Catalysed by dTDP-glucose 4,6-dehydratase: Turpa_2167.
Step 3: dTDP-4-oxo-6-deoxy-D-glucose <=> dTDP-4-dehydro-beta-L-rhamnose (R06514, EC 5.1.3.13). Catalysed by dTDP-4-dehydrorhamnose 3,5-epimerase: Turpa_2169.
Step 4: dTDP-4-dehydro-beta-L-rhamnose <=> dTDP-L-rhamnose. dTDP-L-rhamnose + NADP+ <=> dTDP-4-dehydro-beta-L-rhamnose + NADPH + H+ (R02777, EC 1.1.1.133). Catalysed by dTDP-4-dehydrorhamnose reductase: Turpa_2168.

Lipoic acid biosynthesis, plants and bacteria, octanoyl-ACP => dihydrolipoyl-E2/H (module M00881, complete in this genome)
Step 1: Octanoyl-[acp] <=> [Lipoyl-carrier protein E2]-N6-octanoyl-L-lysine. Octanoyl-[acp] + Lipoyl-carrier protein E2 <=> [Lipoyl-carrier protein E2]-N6-octanoyl-L-lysine + Acyl-carrier protein (R12427, EC 2.3.1.181). Catalysed by lipoyl(octanoyl) transferase: Turpa_3794.
Step 2: [Lipoyl-carrier protein E2]-N6-octanoyl-L-lysine <=> Enzyme N6-(dihydrolipoyl)lysine. [Lipoyl-carrier protein E2]-N6-octanoyl-L-lysine + [Fe-S] cluster scaffold protein carrying a [4Fe-4S]2+ cluster + 2 S-Adenosyl-L-methionine + 2 Reduced [2Fe-2S] ferredoxin + 8 H+ <=> Enzyme N6-(dihydrolipoyl)lysine + [Fe-S] cluster scaffold protein + 2 Hydrogen sulfide + 4 Fe2+ + 2 L-Methionine + 2 5'-Deoxyadenosine + 2 Oxidized [2Fe-2S] ferredoxin (R12423, EC 2.8.1.8). Catalysed by lipoyl synthase: Turpa_1384.
Step 3: From the substrate of step 1: Octanoyl-[acp] <=> [Glycine cleavage system H]-N6-octanoyl-L-lysine. Octanoyl-[acp] + Glycine cleavage system H <=> [Glycine cleavage system H]-N6-octanoyl-L-lysine + Acyl-carrier protein (R12428, EC 2.3.1.181). Catalysed by lipoyl(octanoyl) transferase: Turpa_3794.
Step 4: [Glycine cleavage system H]-N6-octanoyl-L-lysine <=> Dihydrolipoylprotein. [Glycine cleavage system H]-N6-octanoyl-L-lysine + [Fe-S] cluster scaffold protein carrying a [4Fe-4S]2+ cluster + 2 S-Adenosyl-L-methionine + 2 Reduced [2Fe-2S] ferredoxin + 8 H+ <=> Dihydrolipoylprotein + [Fe-S] cluster scaffold protein + 2 Hydrogen sulfide + 4 Fe2+ + 2 L-Methionine + 2 5'-Deoxyadenosine + 2 Oxidized [2Fe-2S] ferredoxin (R12424, EC 2.8.1.8). Catalysed by lipoyl synthase: Turpa_1384.

Guanine ribonucleotide degradation, GMP => Urate (module M00959, complete in this genome)
Step 1: GMP <=> Guanosine. GMP + H2O <=> Guanosine + Orthophosphate (R01227, EC 3.1.3.5). Catalysed by 5'/3'-nucleotidase: Turpa_2931.
Step 2: Guanosine <=> Guanine. Guanosine + Orthophosphate <=> Guanine + alpha-D-Ribose 1-phosphate (R02147, EC 2.4.2.1). Catalysed by purine-nucleoside phosphorylase: Turpa_3923; purine-nucleoside/S-methyl-5'-thioadenosine phosphorylase / adenosine deaminase: Turpa_2891; purine/pyrimidine-nucleoside phosphorylase: Turpa_2867.
Step 3: Guanine <=> Xanthine. Guanine + H2O <=> Xanthine + Ammonia (R01676, EC 3.5.4.3). Catalysed by guanine deaminase: Turpa_2687.
Step 4: Xanthine <=> Urate. Reaction R02103 (Turpa_1287, Turpa_1286), as in step 7 of module M00958.

Serine biosynthesis, glycerate-3P => serine (module M00020, complete in this genome)
Step 1: 3-Phospho-D-glycerate <=> 3-Phosphonooxypyruvate. 3-Phospho-D-glycerate + NAD+ <=> 3-Phosphonooxypyruvate + NADH + H+ (R01513, EC 1.1.1.95). Catalysed by D-3-phosphoglycerate dehydrogenase / 2-oxoglutarate reductase: Turpa_2630.
Step 2: 3-Phosphonooxypyruvate <=> O-Phospho-L-serine. O-Phospho-L-serine + 2-Oxoglutarate <=> 3-Phosphonooxypyruvate + L-Glutamate (R04173, EC 2.6.1.52). Catalysed by phosphoserine aminotransferase: Turpa_2065.
Step 3: O-Phospho-L-serine <=> L-Serine. O-Phospho-L-serine + H2O <=> L-Serine + Orthophosphate (R00582, EC 3.1.3.3). Catalysed by phosphoserine phosphatase: Turpa_3082.

Proline biosynthesis, glutamate => proline (module M00015, complete in this genome)
Step 1: L-Glutamate <=> L-Glutamyl 5-phosphate. ATP + L-Glutamate <=> ADP + L-Glutamyl 5-phosphate (R00239, EC 2.7.2.11). Catalysed by glutamate 5-kinase: Turpa_2202.
Step 2: L-Glutamyl 5-phosphate <=> L-Glutamate 5-semialdehyde. L-Glutamate 5-semialdehyde + Orthophosphate + NADP+ <=> L-Glutamyl 5-phosphate + NADPH + H+ (R03313, EC 1.2.1.41). Catalysed by glutamate-5-semialdehyde dehydrogenase: Turpa_2728.
Step 3: L-Glutamate 5-semialdehyde <=> (S)-1-Pyrroline-5-carboxylate. L-Glutamate 5-semialdehyde <=> (S)-1-Pyrroline-5-carboxylate + H2O (R03314). Non-enzymatic.
Step 4: (S)-1-Pyrroline-5-carboxylate <=> L-Proline. L-Proline + NADP+ <=> (S)-1-Pyrroline-5-carboxylate + NADPH + H+ (R01251, EC 1.5.1.2). Catalysed by pyrroline-5-carboxylate reductase: Turpa_3019.

Pyruvate oxidation, pyruvate => acetyl-CoA (module M00307, complete in this genome)
Step 1: Pyruvate + Thiamin diphosphate => 2-(alpha-Hydroxyethyl)thiamine diphosphate. Pyruvate + Thiamin diphosphate <=> 2-(alpha-Hydroxyethyl)thiamine diphosphate + CO2 (R00014, EC 1.2.4.1, 2.2.1.6). Catalysed by pyruvate dehydrogenase E1 component subunit alpha: Turpa_3291; pyruvate dehydrogenase E1 component subunit beta: Turpa_1400; acetolactate synthase I/II/III large subunit: Turpa_3281; acetolactate synthase I/III small subunit: Turpa_0408.
Step 2: 2-(alpha-Hydroxyethyl)thiamine diphosphate + Enzyme N6-(lipoyl)lysine <=> [Dihydrolipoyllysine-residue acetyltransferase] S-acetyldihydrolipoyllysine + Thiamin diphosphate (R03270, EC 1.2.4.1). Catalysed by pyruvate dehydrogenase E1 component subunit alpha: Turpa_3291; pyruvate dehydrogenase E1 component subunit beta: Turpa_1400.
Step 3: [Dihydrolipoyllysine-residue acetyltransferase] S-acetyldihydrolipoyllysine => Acetyl-CoA + Enzyme N6-(dihydrolipoyl)lysine. Acetyl-CoA + Enzyme N6-(dihydrolipoyl)lysine <=> CoA + [Dihydrolipoyllysine-residue acetyltransferase] S-acetyldihydrolipoyllysine (R02569, EC 2.3.1.12). Catalysed by pyruvate dehydrogenase E2 component (dihydrolipoyllysine-residue acetyltransferase): Turpa_2777.
- Alternative to steps 1-3: Pyruvate <=> Acetyl-CoA. Pyruvate + CoA + NAD+ <=> Acetyl-CoA + CO2 + NADH + H+ (R00209, EC 1.2.1.104). Catalysed by pyruvate dehydrogenase E1 component subunit alpha: Turpa_3291; pyruvate dehydrogenase E1 component subunit beta: Turpa_1400; dihydrolipoyl dehydrogenase: Turpa_1162, Turpa_2440; pyruvate dehydrogenase E2 component (dihydrolipoyllysine-residue acetyltransferase): Turpa_2777. Alternatively: 2 Reduced ferredoxin + Acetyl-CoA + CO2 + 2 H+ <=> 2 Oxidized ferredoxin + Pyruvate + CoA (R01196, EC 1.2.7.11). Catalysed by 2-oxoglutarate/2-oxoacid ferredoxin oxidoreductase subunit alpha: Turpa_2346; 2-oxoglutarate/2-oxoacid ferredoxin oxidoreductase subunit beta: Turpa_2347.
Step 4: Enzyme N6-(dihydrolipoyl)lysine <=> Enzyme N6-(lipoyl)lysine. Reaction R07618 (Turpa_1162, Turpa_2440), as in step 3 of module M00011.

Phosphatidylethanolamine (PE) biosynthesis, PA => PS => PE (module M00093, complete in this genome)
Step 1: Phosphatidate <=> CDP-diacylglycerol. CTP + Phosphatidate <=> Diphosphate + CDP-diacylglycerol (R01799, EC 2.7.7.41). Catalysed by phosphatidate cytidylyltransferase: Turpa_2204.
Step 2: CDP-diacylglycerol <=> Phosphatidylserine. CDP-diacylglycerol + L-Serine <=> CMP + Phosphatidylserine (R01800, EC 2.7.8.8). Catalysed by CDP-diacylglycerol---serine O-phosphatidyltransferase: Turpa_3655.
Step 3: Phosphatidylserine <=> Phosphatidylethanolamine. Phosphatidylserine <=> Phosphatidylethanolamine + CO2 (R02055, EC 4.1.1.65). Catalysed by phosphatidylserine decarboxylase: Turpa_3020.

Arginine biosynthesis, ornithine => arginine (module M00844, complete in this genome)
Step 1: Carbamoyl phosphate + L-Ornithine <=> L-Citrulline. Carbamoyl phosphate + L-Ornithine <=> Orthophosphate + L-Citrulline (R01398, EC 2.1.3.3). Catalysed by ornithine carbamoyltransferase: Turpa_4013.
Step 2: L-Citrulline + L-Aspartate <=> N-(L-Arginino)succinate. ATP + L-Citrulline + L-Aspartate <=> AMP + Diphosphate + N-(L-Arginino)succinate (R01954, EC 6.3.4.5). Catalysed by argininosuccinate synthase: Turpa_2847.
Step 3: N-(L-Arginino)succinate <=> L-Arginine + Fumarate. N-(L-Arginino)succinate <=> Fumarate + L-Arginine (R01086, EC 4.3.2.1). Catalysed by argininosuccinate lyase: Turpa_3119.

GDP-Man biosynthesis, Fru-6P => GDP-Man (module M01000, complete in this genome)
Step 1: D-Fructose 6-phosphate <=> D-Mannose 6-phosphate. D-Mannose 6-phosphate <=> D-Fructose 6-phosphate (R00772, EC 5.3.1.8). Catalysed by mannose-6-phosphate isomerase: Turpa_3669.
Step 2: D-Mannose 6-phosphate <=> D-Mannose 1-phosphate (R01818, EC 5.4.2.8). Catalysed by phosphomannomutase: Turpa_2770.
Step 3: D-Mannose 1-phosphate <=> GDP-mannose. GTP + D-Mannose 1-phosphate <=> Diphosphate + GDP-mannose (R00885, EC 2.7.7.13). Catalysed by mannose-1-phosphate guanylyltransferase: Turpa_1000; mannose-1-phosphate guanylyltransferase: Turpa_3054.

Cysteine biosynthesis, serine => cysteine (module M00021, complete in this genome)
Step 1: L-Serine <=> O-Acetyl-L-serine. L-Serine + Acetyl-CoA <=> O-Acetyl-L-serine + CoA (R00586, EC 2.3.1.30). Catalysed by serine O-acetyltransferase: Turpa_0375.
Step 2: O-Acetyl-L-serine + Hydrogen sulfide <=> L-Cysteine. O-Acetyl-L-serine + Hydrogen sulfide <=> L-Cysteine + Acetate (R00897, EC 2.5.1.47). Catalysed by cysteine synthase: Turpa_2723.

GABA biosynthesis, eukaryotes, putrescine => GABA (module M00135, complete in this genome)
Step 1: Putrescine <=> N-Acetylputrescine. Reaction R01156. No gene is listed for this step.
Step 2: N-Acetylputrescine <=> N4-Acetylaminobutanal. N-Acetylputrescine + H2O + Oxygen <=> N4-Acetylaminobutanal + Ammonia + Hydrogen peroxide (R04025, EC 1.4.3.4). Catalysed by monoamine oxidase: Turpa_0858.
Step 3: N4-Acetylaminobutanal <=> 4-Acetamidobutanoate. N4-Acetylaminobutanal + NAD+ + H2O <=> 4-Acetamidobutanoate + NADH + H+ (R05050, EC 1.2.1.3). Catalysed by aldehyde dehydrogenase (NAD+): Turpa_0510, Turpa_2928.
Step 4: 4-Acetamidobutanoate <=> 4-Aminobutanoate. Reaction R01987. No gene is listed for this step.

Glutathione biosynthesis, glutamate => glutathione (module M00118, complete in this genome)
Step 1: L-Glutamate <=> gamma-L-Glutamyl-L-cysteine. ATP + L-Glutamate + L-Cysteine <=> ADP + Orthophosphate + gamma-L-Glutamyl-L-cysteine (R00894, EC 6.3.2.2). Catalysed by glutamate---cysteine ligase: Turpa_3798.
Step 2: gamma-L-Glutamyl-L-cysteine <=> Glutathione. ATP + gamma-L-Glutamyl-L-cysteine + Glycine <=> ADP + Orthophosphate + Glutathione (R00497, EC 6.3.2.3). Catalysed by glutathione synthase: Turpa_3799.

Reductive citrate cycle (Arnon-Buchanan cycle) (module M00173, partly present)
Step 1: Acetyl-CoA <=> Pyruvate. Reaction R01196 (Turpa_2346, Turpa_2347), as in the alternative to steps 1-3 of module M00307.
Step 2: Pyruvate <=> Phosphoenolpyruvate. ATP + Pyruvate + Orthophosphate <=> AMP + Phosphoenolpyruvate + Diphosphate (R00206, EC 2.7.9.1). Catalysed by pyruvate, orthophosphate dikinase: Turpa_1824.
Step 3: Phosphoenolpyruvate <=> Oxaloacetate. Orthophosphate + Oxaloacetate <=> H2O + Phosphoenolpyruvate + CO2 (R00345, EC 4.1.1.31). Catalysed by phosphoenolpyruvate carboxylase: Turpa_0185.
Step 4: Oxaloacetate <=> (S)-Malate. Reaction R00342 (Turpa_0360), as in step 7 of module M00011.
Step 5: (S)-Malate <=> Fumarate. Reaction R01082 (Turpa_3779), as in step 6 of module M00011.
Step 6: Fumarate <=> Succinate. Reaction R02164 (Turpa_0274, Turpa_3009), as in step 5 of module M00011.
Step 7: Succinate <=> Succinyl-CoA. Reaction R00405 (Turpa_1402, Turpa_1371), as in step 4 of module M00011.
Step 8: Succinyl-CoA <=> 2-Oxoglutarate. Reaction R01197 (Turpa_2346, Turpa_2347), as in the alternative to steps 1-2 of module M00011.
Step 9: 2-Oxoglutarate <=> Isocitrate. Reaction R00267 (Turpa_0399, Turpa_1214), as in step 3 of module M00010.
Step 10: Isocitrate <=> cis-Aconitate. Reaction R01900 (Turpa_0422), as in step 2 of module M00010.
Step 11: cis-Aconitate <=> Citrate. Reaction R01325 (Turpa_0422), as in step 2 of module M00010.
Step 12: Citrate <=> (3S)-Citryl-CoA. Reaction R01322. No gene is listed for this step.
Step 13: (3S)-Citryl-CoA <=> Oxaloacetate + Acetyl-CoA. Reaction R00354. No gene is listed for this step.

Tetrahydrofolate biosynthesis, GTP => THF (module M00126, partly present)
Step 1: GTP <=> Formamidopyrimidine nucleoside triphosphate. Reaction R00428 (Turpa_0626, Turpa_0619), as in step 1 of module M00988.
Step 2: Formamidopyrimidine nucleoside triphosphate <=> 2,5-Diaminopyrimidine nucleoside triphosphate. Reaction R05046 (Turpa_0626, Turpa_0619), as in step 2 of module M00988.
Step 3: 2,5-Diaminopyrimidine nucleoside triphosphate <=> 2,5-Diamino-6-(5'-triphosphoryl-3',4'-trihydroxy-2'-oxopentyl)-amino-4-oxopyrimidine. Reaction R05048 (Turpa_0626, Turpa_0619), as in step 3 of module M00988.
Step 4: 2,5-Diamino-6-(5'-triphosphoryl-3',4'-trihydroxy-2'-oxopentyl)-amino-4-oxopyrimidine <=> 7,8-Dihydroneopterin 3'-triphosphate. Reaction R04639 (Turpa_0626, Turpa_0619), as in step 4 of module M00988.
Step 5: 7,8-Dihydroneopterin 3'-triphosphate <=> Dihydroneopterin phosphate. Reaction R04638. No gene is listed for this step.
Step 6: Dihydroneopterin phosphate <=> 7,8-Dihydroneopterin. Reaction R04621. No gene is listed for this step.
- Alternative to steps 5-6: 7,8-Dihydroneopterin 3'-triphosphate <=> 7,8-Dihydroneopterin. 7,8-Dihydroneopterin 3'-triphosphate + 3 H2O <=> 7,8-Dihydroneopterin + 3 Orthophosphate (R04620, EC 3.1.3.1). Catalysed by alkaline phosphatase D: Turpa_2148.
Step 7: 7,8-Dihydroneopterin <=> 6-(Hydroxymethyl)-7,8-dihydropterin. 7,8-Dihydroneopterin <=> Glycolaldehyde + 6-(Hydroxymethyl)-7,8-dihydropterin (R03504, EC 4.1.2.25). Catalysed by 7,8-dihydroneopterin aldolase/epimerase/oxygenase: Turpa_3719.
Step 8: 6-(Hydroxymethyl)-7,8-dihydropterin <=> 6-Hydroxymethyl-7,8-dihydropterin diphosphate. Reaction R03503. No gene is listed for this step.
Step 9: From the product of step 7: 6-(Hydroxymethyl)-7,8-dihydropterin <=> Dihydropteroate. 6-(Hydroxymethyl)-7,8-dihydropterin + 4-Aminobenzoate <=> Dihydropteroate + H2O (R03066, EC 2.5.1.15). Catalysed by dihydropteroate synthase: Turpa_3238.
Step 10: From the product of step 8: 6-Hydroxymethyl-7,8-dihydropterin diphosphate <=> Dihydropteroate. 6-Hydroxymethyl-7,8-dihydropterin diphosphate + 4-Aminobenzoate <=> Diphosphate + Dihydropteroate (R03067, EC 2.5.1.15). Catalysed by dihydropteroate synthase: Turpa_3238.
Step 11: Dihydropteroate <=> Dihydrofolate. ATP + Dihydropteroate + L-Glutamate <=> ADP + Orthophosphate + Dihydrofolate (R02237, EC 6.3.2.12, 6.3.2.17). Catalysed by dihydrofolate synthase / folylpolyglutamate synthase: Turpa_1853.
Step 12: Dihydrofolate <=> Tetrahydrofolate. Reaction R00936 or R00939. No gene is listed for this step.

KDO2-lipid A biosynthesis, Raetz pathway, LpxL-LpxM type (module M00060, partly present)
Step 1: UDP-N-acetyl-alpha-D-glucosamine <=> UDP-3-O-(3-hydroxytetradecanoyl)-N-acetylglucosamine. (3R)-3-Hydroxytetradecanoyl-[acyl-carrier protein] + UDP-N-acetyl-alpha-D-glucosamine <=> Acyl-carrier protein + UDP-3-O-(3-hydroxytetradecanoyl)-N-acetylglucosamine (R04567, EC 2.3.1.129). Catalysed by UDP-N-acetylglucosamine acyltransferase: Turpa_0247.
Step 2: UDP-3-O-(3-hydroxytetradecanoyl)-N-acetylglucosamine <=> UDP-3-O-(3-hydroxytetradecanoyl)-D-glucosamine. UDP-3-O-(3-hydroxytetradecanoyl)-N-acetylglucosamine + H2O <=> UDP-3-O-(3-hydroxytetradecanoyl)-D-glucosamine + Acetate (R04587, EC 3.5.1.108). Catalysed by UDP-3-O-[3-hydroxymyristoyl] N-acetylglucosamine deacetylase: Turpa_3872.
Step 3: UDP-3-O-(3-hydroxytetradecanoyl)-D-glucosamine <=> UDP-2,3-bis(3-hydroxytetradecanoyl)glucosamine. UDP-3-O-(3-hydroxytetradecanoyl)-D-glucosamine + (3R)-3-Hydroxytetradecanoyl-[acyl-carrier protein] <=> UDP-2,3-bis(3-hydroxytetradecanoyl)glucosamine + Acyl-carrier protein (R04550, EC 2.3.1.191). Catalysed by UDP-3-O-[3-hydroxymyristoyl] glucosamine N-acyltransferase: Turpa_1798, Turpa_2869.
Step 4: UDP-2,3-bis(3-hydroxytetradecanoyl)glucosamine <=> Lipid X. UDP-2,3-bis(3-hydroxytetradecanoyl)glucosamine + H2O <=> UMP + Lipid X (R04549, EC 3.6.1.54). Catalysed by UDP-2,3-diacylglucosamine hydrolase: Turpa_2532.
Step 5: UDP-2,3-bis(3-hydroxytetradecanoyl)glucosamine + Lipid X <=> Lipid A disaccharide. UDP-2,3-bis(3-hydroxytetradecanoyl)glucosamine + Lipid X <=> UDP + Lipid A disaccharide (R04606, EC 2.4.1.182). Catalysed by lipid-A-disaccharide synthase: Turpa_0215.
Step 6: Lipid A disaccharide <=> 2,3,2'3'-Tetrakis(3-hydroxytetradecanoyl)-D-glucosaminyl-1,6-beta-D-glucosamine 1,4'-bisphosphate. ATP + Lipid A disaccharide <=> ADP + 2,3,2'3'-Tetrakis(3-hydroxytetradecanoyl)-D-glucosaminyl-1,6-beta-D-glucosamine 1,4'-bisphosphate (R04657, EC 2.7.1.130). Catalysed by tetraacyldisaccharide 4'-kinase: Turpa_2244.
Step 7: 2,3,2'3'-Tetrakis(3-hydroxytetradecanoyl)-D-glucosaminyl-1,6-beta-D-glucosamine 1,4'-bisphosphate <=> 3-Deoxy-D-manno-octulosonyl-lipid IV(A). 2,3,2'3'-Tetrakis(3-hydroxytetradecanoyl)-D-glucosaminyl-1,6-beta-D-glucosamine 1,4'-bisphosphate + CMP-3-deoxy-D-manno-octulosonate <=> 3-Deoxy-D-manno-octulosonyl-lipid IV(A) + CMP (R04658, EC 2.4.99.12). Catalysed by 3-deoxy-D-manno-octulosonic-acid transferase: Turpa_1935.
Step 8: 3-Deoxy-D-manno-octulosonyl-lipid IV(A) <=> KDO2-lipid IVA. 3-Deoxy-D-manno-octulosonyl-lipid IV(A) + CMP-3-deoxy-D-manno-octulosonate <=> KDO2-lipid IVA + CMP (R05074, EC 2.4.99.13). Catalysed by 3-deoxy-D-manno-octulosonic-acid transferase: Turpa_1935.
Step 9: KDO2-lipid IVA <=> Lauroyl-KDO2-lipid IV(A). Dodecanoyl-[acyl-carrier protein] + KDO2-lipid IVA <=> Lauroyl-KDO2-lipid IV(A) + Acyl-carrier protein (R05146, EC 2.3.1.241). Catalysed by Kdo2-lipid IVA lauroyltransferase/acyltransferase: Turpa_0179.
Step 10: Lauroyl-KDO2-lipid IV(A) <=> KDO2-lipid A. Reaction R05075. No gene is listed for this step.

Lysine biosynthesis, succinyl-DAP pathway, aspartate => lysine (module M00016, partly present)
Step 1: L-Aspartate <=> 4-Phospho-L-aspartate. Reaction R00480 (Turpa_0262), as in step 1 of module M00018.
Step 2: 4-Phospho-L-aspartate <=> L-Aspartate 4-semialdehyde. Reaction R02291 (Turpa_2404), as in step 2 of module M00018.
Step 3: L-Aspartate 4-semialdehyde <=> (2S,4S)-4-Hydroxy-2,3,4,5-tetrahydrodipicolinate. L-Aspartate 4-semialdehyde + Pyruvate <=> (2S,4S)-4-Hydroxy-2,3,4,5-tetrahydrodipicolinate + H2O (R10147, EC 4.3.3.7). Catalysed by 4-hydroxy-tetrahydrodipicolinate synthase: Turpa_2394.
Step 4: (2S,4S)-4-Hydroxy-2,3,4,5-tetrahydrodipicolinate <=> 2,3,4,5-Tetrahydrodipicolinate. 2,3,4,5-Tetrahydrodipicolinate + NAD+ + H2O <=> (2S,4S)-4-Hydroxy-2,3,4,5-tetrahydrodipicolinate + NADH + H+ (R04198, EC 1.17.1.8). Catalysed by 4-hydroxy-tetrahydrodipicolinate reductase: Turpa_2395. Alternatively: 2,3,4,5-Tetrahydrodipicolinate + NADP+ + H2O <=> (2S,4S)-4-Hydroxy-2,3,4,5-tetrahydrodipicolinate + NADPH + H+ (R04199, EC 1.17.1.8). Catalysed by 4-hydroxy-tetrahydrodipicolinate reductase: Turpa_2395.
Step 5: 2,3,4,5-Tetrahydrodipicolinate <=> N-Succinyl-2-L-amino-6-oxoheptanedioate. Succinyl-CoA + 2,3,4,5-Tetrahydrodipicolinate + H2O <=> CoA + N-Succinyl-2-L-amino-6-oxoheptanedioate (R04365, EC 2.3.1.117). Catalysed by 2,3,4,5-tetrahydropyridine-2,6-dicarboxylate N-succinyltransferase: Turpa_2480.
Step 6: N-Succinyl-2-L-amino-6-oxoheptanedioate <=> N-Succinyl-LL-2,6-diaminoheptanedioate. N-Succinyl-LL-2,6-diaminoheptanedioate + 2-Oxoglutarate <=> N-Succinyl-2-L-amino-6-oxoheptanedioate + L-Glutamate (R04475, EC 2.6.1.17). Catalysed by acetylornithine/N-succinyldiaminopimelate aminotransferase: Turpa_3884.
Step 7: N-Succinyl-LL-2,6-diaminoheptanedioate <=> LL-2,6-Diaminoheptanedioate. Reaction R02734. No gene is listed for this step.
Step 8: LL-2,6-Diaminoheptanedioate <=> meso-2,6-Diaminoheptanedioate (R02735, EC 5.1.1.7). Catalysed by diaminopimelate epimerase: Turpa_4134.
Step 9: meso-2,6-Diaminoheptanedioate <=> L-Lysine. meso-2,6-Diaminoheptanedioate <=> L-Lysine + CO2 (R00451, EC 4.1.1.20). Catalysed by diaminopimelate decarboxylase: Turpa_0629.

Heme biosynthesis, plants and bacteria, glutamate => heme (module M00121, partly present)
Step 1: L-Glutamate <=> L-Glutamyl-tRNA(Glu). tRNA(Glu) + L-Glutamate + ATP <=> L-Glutamyl-tRNA(Glu) + Diphosphate + AMP (R05578, EC 6.1.1.24). Catalysed by nondiscriminating glutamyl-tRNA synthetase: Turpa_0205.
Step 2: L-Glutamyl-tRNA(Glu) <=> (S)-4-Amino-5-oxopentanoate. L-Glutamyl-tRNA(Glu) + NADPH + H+ <=> (S)-4-Amino-5-oxopentanoate + tRNA(Glu) + NADP+ (R04109, EC 1.2.1.70). Catalysed by glutamyl-tRNA reductase: Turpa_4125.
Step 3: (S)-4-Amino-5-oxopentanoate <=> 5-Aminolevulinate. 5-Aminolevulinate <=> (S)-4-Amino-5-oxopentanoate (R02272, EC 5.4.3.8). Catalysed by glutamate-1-semialdehyde 2,1-aminomutase: Turpa_4127.
Step 4: 5-Aminolevulinate <=> Porphobilinogen. 2 5-Aminolevulinate <=> Porphobilinogen + 2 H2O (R00036, EC 4.2.1.24). Catalysed by porphobilinogen synthase: Turpa_2742.
Step 5: Porphobilinogen <=> Hydroxymethylbilane. 4 Porphobilinogen + H2O <=> Hydroxymethylbilane + 4 Ammonia (R00084, EC 2.5.1.61). Catalysed by hydroxymethylbilane synthase: Turpa_4126.
Step 6: Hydroxymethylbilane <=> Uroporphyrinogen III. Reaction R03165. No gene is listed for this step.
Step 7: Uroporphyrinogen III <=> Coproporphyrinogen III. Uroporphyrinogen III <=> Coproporphyrinogen III + 4 CO2 (R03197, EC 4.1.1.37). Catalysed by uroporphyrinogen decarboxylase: Turpa_4130.
Step 8: Coproporphyrinogen III <=> Protoporphyrinogen IX. Coproporphyrinogen III + 2 S-Adenosyl-L-methionine <=> Protoporphyrinogen IX + 2 CO2 + 2 L-Methionine + 2 5'-Deoxyadenosine (R06895, EC 1.3.98.3). Catalysed by oxygen-independent coproporphyrinogen III oxidase: Turpa_4021.
Step 9: Protoporphyrinogen IX <=> Protoporphyrin. Protoporphyrinogen IX + 3 Oxygen <=> Protoporphyrin + 3 Hydrogen peroxide (R03222, EC 1.3.3.4). Catalysed by protoporphyrinogen/coproporphyrinogen III oxidase: Turpa_1383.
Step 10: Protoporphyrin <=> Heme. Protoporphyrin + Fe2+ <=> Heme + 2 H+ (R00310, EC 4.98.1.1). Catalysed by protoporphyrin/coproporphyrin ferrochelatase: Turpa_2064.

Riboflavin biosynthesis, plants and bacteria, GTP => riboflavin/FMN/FAD (module M00125, partly present)
Step 1: GTP <=> 2,5-Diamino-6-(5-phospho-D-ribosylamino)pyrimidin-4(3H)-one. GTP + 4 H2O <=> Formate + 2,5-Diamino-6-(5-phospho-D-ribosylamino)pyrimidin-4(3H)-one + 2 Orthophosphate (R00425, EC 3.5.4.25). Catalysed by 3,4-dihydroxy 2-butanone 4-phosphate synthase / GTP cyclohydrolase II: Turpa_0255.
Step 2: 2,5-Diamino-6-(5-phospho-D-ribosylamino)pyrimidin-4(3H)-one <=> 5-Amino-6-(5'-phosphoribosylamino)uracil. 2,5-Diamino-6-(5-phospho-D-ribosylamino)pyrimidin-4(3H)-one + H2O <=> 5-Amino-6-(5'-phosphoribosylamino)uracil + Ammonia (R03459, EC 3.5.4.26). Catalysed by diaminohydroxyphosphoribosylaminopyrimidine deaminase / 5-amino-6-(5-phosphoribosylamino)uracil reductase: Turpa_1415.
Step 3: 5-Amino-6-(5'-phosphoribosylamino)uracil <=> 5-Amino-6-(5'-phospho-D-ribitylamino)uracil. 5-Amino-6-(5'-phospho-D-ribitylamino)uracil + NADP+ <=> 5-Amino-6-(5'-phosphoribosylamino)uracil + NADPH + H+ (R03458, EC 1.1.1.193). Catalysed by diaminohydroxyphosphoribosylaminopyrimidine deaminase / 5-amino-6-(5-phosphoribosylamino)uracil reductase: Turpa_1415.
Step 4: 5-Amino-6-(5'-phospho-D-ribitylamino)uracil <=> 5-Amino-6-(1-D-ribitylamino)uracil. Reaction R07280. No gene is listed for this step.
